Histidine Metabolism in Klebsiella pneumoniae strain KP9724
Subsystem of iYL1228 strain model KP9724, a genome-scale metabolic model of Klebsiella pneumoniae strain KP9724. It holds 15 reactions and 14 genes.

reaction | equation | compartment | EC | gene rule | PMID
PRPPS: Phosphoribosylpyrophosphate synthetase | ATP C10H12N5O13P3 + Alpha-D-Ribose 5-phosphate ⇌ AMP C10H12N5O7P + H+ + 5-Phospho-alpha-D-ribose 1-diphosphate | cytosol | 2.7.6.1 | prsA | -
ATPPRT: ATP phosphoribosyltransferase | ATP C10H12N5O13P3 + 5-Phospho-alpha-D-ribose 1-diphosphate → Diphosphate + 1-(5-Phosphoribosyl)-ATP | cytosol | 2.4.2.17 | hisG | -
PRATPP: Phosphoribosyl-ATP pyrophosphatase | H2O + 1-(5-Phosphoribosyl)-ATP → H+ + Diphosphate + 1-(5-Phosphoribosyl)-AMP | cytosol | 3.6.1.31 | hisI | -
PRAMPC: Phosphoribosyl-AMP cyclohydrolase | H2O + 1-(5-Phosphoribosyl)-AMP → 1-(5-Phosphoribosyl)-5-[(5-phosphoribosylamino)methylideneamino]imidazole-4-carboxamide | cytosol | 3.5.4.19 | hisI | -
PRMICI: 1-(5-phosphoribosyl)-5-[(5-phosphoribosylamino)methylideneamino)imidazole-4-carboxamide isomerase | 1-(5-Phosphoribosyl)-5-[(5-phosphoribosylamino)methylideneamino]imidazole-4-carboxamide ⇌ 5-[(5-phospho-1-deoxyribulos-1-ylamino)methylideneamino]-1-(5-phosphoribosyl)imidazole-4-carboxamide | cytosol | 5.3.1.16 | hisA | -
IG3PS: Imidazole-glycerol-3-phosphate synthase | L-Glutamine + 5-[(5-phospho-1-deoxyribulos-1-ylamino)methylideneamino]-1-(5-phosphoribosyl)imidazole-4-carboxamide → 5-Amino-1-(5-Phospho-D-ribosyl)imidazole-4-carboxamide + D-erythro-1-(Imidazol-4-yl)glycerol 3-phosphate + L-Glutamate + H+ | cytosol | 2.4.2.-, 4.1.3.-, 4.3.2. | hisF and hisH | -
IGPDH: Imidazoleglycerol-phosphate dehydratase | D-erythro-1-(Imidazol-4-yl)glycerol 3-phosphate → H2O + 3-(Imidazol-4-yl)-2-oxopropyl phosphate | cytosol | 4.2.1.19 | hisB | -
HSTPT: Histidinol-phosphate transaminase | L-Glutamate + 3-(Imidazol-4-yl)-2-oxopropyl phosphate → 2-Oxoglutarate + L-Histidinol phosphate | cytosol | 2.6.1.9 | hisC | -
HISTP: Histidinol-phosphatase | H2O + L-Histidinol phosphate → L-Histidinol + Phosphate | cytosol | 3.1.3.15 | hisB | -
HISTD: Histidinol dehydrogenase | H2O + L-Histidinol + 2 Nicotinamide adenine dinucleotide → 3 H+ + L-Histidine + 2 Nicotinamide adenine dinucleotide - reduced | cytosol | 1.1.1.23 | hisD | -
HISDr: Histidase r | L-Histidine ⇌ Ammonium + Urocanate C6H5N2O2 | cytosol | 4.3.1.3 | hutH | -
URCN: Urocanase | H2O + Urocanate C6H5N2O2 → 4-Imidazolone-5-propanoate | cytosol | 4.2.1.49 | KPN_00795 | -
IZPN: Imidazolonepropionase | 4-Imidazolone-5-propanoate + H2O → N-Formimidoyl-L-glutamate + H+ | cytosol | 3.5.2, 3.5.2.7 | hutI | -
FGLU: Formimidoylglutamase | N-Formimidoyl-L-glutamate + H2O + H+ → Formamide + L-Glutamate | cytosol | 3.5.3.8 | hutG | -
FORAMD | Formamide + H2O → Formate + Ammonium | cytosol | 3.5.1.49 | KPN_01770 | -